Organism: Escherichia coli (strain ATCC 8739 / DSM 1576 / Crooks)
Category: Metabolite Pathway / Metabolic
Propagated by homology from SMP0641531

## Description
Phospholipids are membrane components in E. coli. The major phospholipids of E. coli are phosphatidylethanolamine, phosphatidylglycerol, and cardiolipin. All phospholipids contain sn-glycerol-3-phosphate esterified with fatty acids at the sn-1 and sn-2 positions. The reaction starts from a glycerone phosphate (dihydroxyacetone phosphate) produced in glycolysis. The glycerone phosphate is transformed into an sn-glycerol 3-phosphate (glycerol 3 phosphate) by NADPH-driven glycerol-3-phosphate dehydrogenase. sn-Glycerol 3-phosphate is transformed to a 1-acyl-sn-glycerol 3-phosphate (lysophosphatidic acid). This can be achieved by an sn-glycerol-3-phosphate acyltransferase that interacts either with a long-chain acyl-CoA or with an acyl-[acp]. The 1-acyl-sn-glycerol 3-phosphate is transformed into a 1,2-diacyl-sn-glycerol 3-phosphate (phosphatidic acid) through a 1-acylglycerol-3-phosphate O-acyltransferase. This compound is then converted into a CPD-diacylglycerol through a CTP phosphatidate cytididyltransferase. CPD-diacylglycerol can be transformed either into an L-1-phosphatidylserine or an L-1-phosphatidylglycerol-phosphate through a phosphatidylserine synthase or a phosphatidylglycerophosphate synthase, respectively. The L-1-phosphatidylserine transforms into L-1-phosphatidylethanolamine through a phosphatidylserine decarboxylase. On the other hand, L-1-phosphatidylglycerol-phosphate gets transformed into an L-1-phosphatidyl-glycerol through a phosphatidylglycerophosphatase. These 2 products combine to produce a cardiolipin and an ethanolamine. The L-1 phosphatidyl-glycerol can also interact with cardiolipin synthase resulting in a glycerol and a cardiolipin.

## References
PMID 8041620, PMID 9278503, PMID 16738553, PMID 10074094, PMID 6251087, PMID 6997313, PMID 1557036, PMID 2995358, PMID 2002065, PMID 9205837, PMID 3042771, PMID 7610040, PMID 2846511, PMID 8940025, PMID 9097039, PMID 2846510, PMID 8905232

Pathway: Cardiolipin Biosynthesis CL(19:0/16:1(9Z)/19:0/16:1(9Z)) (SMP0669395)